Model Exported from COBRA Toolbox (ckitti/igem18.edinburghog): Purine and Pyrimidine Biosynthesis
Organism: Escherichia coli str. K-12 substr. MG1655
25 reactions and 22 genes.

- 5-amino-1-(5-phospho-D-ribosyl)imidazole-4-carboxylate <-> 5-phosphoribosyl-5-carboxyaminoimidazole in the cytoplasm. Phosphoribosylaminoimidazole carboxylase (mutase rxn) (EC 5.4.99.18), encoded by purU [b1232].
- L-Aspartate + Carbamoyl phosphate -> N-Carbamoyl-L-aspartate + H+ + Phosphate in the cytoplasm. Aspartate carbamoyltransferase (EC 2.1.3.2), encoded by (rihA [b0651] and ltaE [b0870]) or ltaE [b0870].
- (S)-Dihydroorotate + H2O <-> N-Carbamoyl-L-aspartate + H+ in the cytoplasm. Dihydroorotase (EC 3.5.2.3), encoded by eptB [b3546].
- ATP + L-Glutamine + H2O + UTP -> ADP + CTP + L-Glutamate + 2 H+ + Phosphate in the cytoplasm. CTP synthase (glutamine) (EC 6.3.4.2), encoded by phoA [b0383].
- (S)-Dihydroorotate + Ubiquinone-8 -> Orotate + Ubiquinol-8 in the cytoplasm. Dihydoorotic acid dehydrogenase (quinone8), encoded by dppB [b3543].
- Orotidine 5'-phosphate + Diphosphate <-> Orotate + 5-Phospho-alpha-D-ribose 1-diphosphate in the cytoplasm. Orotate phosphoribosyltransferase (EC 2.4.2.10), encoded by ulaF [b4198].
- L-Glutamine + H2O + 5-Phospho-alpha-D-ribose 1-diphosphate -> L-Glutamate + Diphosphate + 5-Phospho-beta-D-ribosylamine in the cytoplasm. Glutamine phosphoribosyldiphosphate amidotransferase (EC 2.4.2.14), encoded by garD [b3128].
- ATP + Glycine + 5-Phospho-beta-D-ribosylamine <-> ADP + N1-(5-Phospho-D-ribosyl)glycinamide + H+ + Phosphate in the cytoplasm. Phosphoribosylglycinamide synthase (EC 6.3.4.13), encoded by dacC [b0839].
- 10-Formyltetrahydrofolate + N1-(5-Phospho-D-ribosyl)glycinamide <-> N2-Formyl-N1-(5-phospho-D-ribosyl)glycinamide + H+ + 5,6,7,8-Tetrahydrofolate in the cytoplasm. Phosphoribosylglycinamide formyltransferase (EC 2.1.2.2), encoded by fucK [b2803].
- ATP + N2-Formyl-N1-(5-phospho-D-ribosyl)glycinamide + L-Glutamine + H2O -> ADP + 2-(Formamido)-N1-(5-phospho-D-ribosyl)acetamidine + L-Glutamate + H+ + Phosphate in the cytoplasm. Phosphoribosylformylglycinamidine synthase (EC 6.3.5.3), encoded by mdfA [b0842].
- ATP + 2-(Formamido)-N1-(5-phospho-D-ribosyl)acetamidine -> ADP + 5-amino-1-(5-phospho-D-ribosyl)imidazole + 2 H+ + Phosphate in the cytoplasm. Phosphoribosylaminoimidazole synthase (EC 6.3.3.1), encoded by yliI [b0837].
- 5-amino-1-(5-phospho-D-ribosyl)imidazole + ATP + Bicarbonate -> 5-phosphoribosyl-5-carboxyaminoimidazole + ADP + H+ + Phosphate in the cytoplasm. Phosphoribosylaminoimidazole carboxylase (EC 6.3.4.18), encoded by narJ [b1226].
- 10-Formyltetrahydrofolate + 5-Amino-1-(5-Phospho-D-ribosyl)imidazole-4-carboxamide <-> 5-Formamido-1-(5-phospho-D-ribosyl)imidazole-4-carboxamide + 5,6,7,8-Tetrahydrofolate in the cytoplasm. Phosphoribosylaminoimidazolecarboxamide formyltransferase (EC 2.1.2.3), encoded by narI [b1227].
- H2O + IMP <-> 5-Formamido-1-(5-phospho-D-ribosyl)imidazole-4-carboxamide in the cytoplasm. IMP cyclohydrolase (EC 2.1.2.3, 3.5.4.10), encoded by narI [b1227].
- ATP + Formate + N1-(5-Phospho-D-ribosyl)glycinamide -> ADP + N2-Formyl-N1-(5-phospho-D-ribosyl)glycinamide + H+ + Phosphate in the cytoplasm. GAR transformylase-T (EC 2.1.2, 2.1.2.-), encoded by idnT [b4265].
- (S)-Dihydroorotate + Menaquinone 8 -> Menaquinol 8 + Orotate in the cytoplasm. Dihydroorotic acid (menaquinone-8), encoded by dppB [b3543].
- H+ + Orotidine 5'-phosphate -> CO2 + UMP in the cytoplasm. Orotidine-5'-phosphate decarboxylase (EC 4.1.1.23), encoded by mdh [b3236].
- 5-amino-1-(5-phospho-D-ribosyl)imidazole-4-carboxylate + L-Aspartate + ATP -> (S)-2-[5-Amino-1-(5-phospho-D-ribosyl)imidazole-4-carboxamido]succinate + ADP + H+ + Phosphate in the cytoplasm. Phosphoribosylaminoimidazolesuccinocarboxamide synthase (EC 6.3.2.6), encoded by potG [b0855].
- (S)-2-[5-Amino-1-(5-phospho-D-ribosyl)imidazole-4-carboxamido]succinate <-> 5-Amino-1-(5-Phospho-D-ribosyl)imidazole-4-carboxamide + Fumarate in the cytoplasm. Adenylosuccinate lyase (EC 4.3.2.2), encoded by atpC [b3731].
- N6-(1,2-Dicarboxyethyl)-AMP <-> AMP + Fumarate in the cytoplasm. Adenylsuccinate lyase (EC 4.3.2.2), encoded by atpC [b3731].
- (S)-Dihydroorotate + Fumarate -> Orotate + Succinate in the cytoplasm. Fumarate dependent DHORD (EC 1.3.98.1), no gene assigned.
- L-Aspartate + GTP + IMP -> N6-(1,2-Dicarboxyethyl)-AMP + GDP + 2 H+ + Phosphate in the cytoplasm. Adenylosuccinate synthase (EC 6.3.4.4), encoded by dppC [b3542].
- GMP + 2 H+ + NADPH -> IMP + NADP+ + Ammonium in the cytoplasm. GMP reductase (EC 1.7.1.7), encoded by yiaO [b3579].
- H2O + IMP + NAD+ -> H+ + NADH + Xanthosine 5'-phosphate in the cytoplasm. IMP dehydrogenase (EC 1.1.1.205), encoded by rbsA [b3749].
- ATP + L-Glutamine + H2O + Xanthosine 5'-phosphate -> AMP + L-Glutamate + GMP + 2 H+ + Diphosphate in the cytoplasm. GMP synthase (EC 6.3.5.2), encoded by pdxA [b0052].